Cardiolipin Biosynthesis CL(14:0/15:0/22:0/22:1(13Z)) (SMP0096521, PW097544)

Organism: Drosophila melanogaster
Category: Metabolic

Summary:
Cardiolipin (CL) is an important component of the inner mitochondrial membrane where it constitutes about 20% of the total lipid composition. It is essential for the optimal function of numerous enzymes that are involved in mitochondrial energy metabolism (Wikipedia). Cardiolipin biosynthesis occurs mainly in the mitochondria, but there also exists an alternative synthesis route for CDP-diacylglycerol that takes place in the endoplasmic reticulum. This second route may supplement this pathway. All membrane-localized enzymes are coloured dark green in the image. First, dihydroxyacetone phosphate (or glycerone phosphate) from glycolysis is used by the cytosolic enzyme glycerol-3-phosphate dehydrogenase [NAD(+)] to synthesize sn-glycerol 3-phosphate. Second, the mitochondrial outer membrane enzyme glycerol-3-phosphate acyltransferase esterifies an acyl-group to the sn-1 position of sn-glycerol 3-phosphate to form 1-acyl-sn-glycerol 3-phosphate (lysophosphatidic acid or LPA). Third, the enzyme 1-acyl-sn-glycerol-3-phosphate acyltransferase converts LPA into phosphatidic acid (PA or 1,2-diacyl-sn-glycerol 3-phosphate) by esterifying an acyl-group to the sn-2 position of the glycerol backbone. PA is then transferred to the inner mitochondrial membrane to continue cardiolipin synthesis. Fourth, magnesium-dependent phosphatidate cytidylyltransferase catalyzes the conversion of PA into CDP-diacylglycerol. Fifth, CDP-diacylglycerol--glycerol-3-phosphate 3-phosphatidyltransferase synthesizes phosphatidylglycerophosphate (PGP). Sixth, phosphatidylglycerophosphatase and protein-tyrosine phosphatase dephosphorylates PGP to form phosphatidylglycerol (PG). Last, cardiolipin synthase catalyzes the synthesis of cardiolipin by transferring a phosphatidyl group from a second CDP-diacylglycerol to PG. It requires a divalent metal cation cofactor.

Proteins:
Phosphatidate cytidylyltransferase (CdsA-RA, B6IDT4); BcDNA.GH07066 (mino, Q9Y137); 1-acyl-sn-glycerol-3-phosphate acyltransferase (Agpat1, Q9VYJ4); Glycerol-3-phosphate dehydrogenase [NAD(+)], cytoplasmic (Gpdh, Q9VML0); CDP-diacylglycerol--glycerol-3-phosphate 3-phosphatidyltransferase (PL D, Q9VE36); Phosphatidylglycerophosphatase and protein-tyrosine phosphatase 1 (PTPMT1, Q9VCI6); Probable cardiolipin synthase (CMP-forming) (CLS, Q9VBN4)

Metabolites:
CDP-DG(14:0/15:0); CDP-DG(22:0/22:1(13Z)); CL(14:0/15:0/22:0/22:1(13Z)); Coenzyme A; Cytidine monophosphate; Cytidine triphosphate; Dihydroxyacetone phosphate; Glycerol 3-phosphate; Hydrogen Ion; LPA(14:0/0:0); NAD; NADH; PA(14:0/15:0); PG(14:0/15:0); PGP(14:0/15:0); Pentadecanoyl-CoA; Phosphate; Pyrophosphate; Tetradecanoyl-CoA; Water

Reactions:
1. NADH + Dihydroxyacetone phosphate + Hydrogen Ion => NAD + Glycerol 3-phosphate; catalyst: Glycerol-3-phosphate dehydrogenase [NAD(+)], cytoplasmic (Gpdh)
2. Tetradecanoyl-CoA + Glycerol 3-phosphate => Coenzyme A + LPA(14:0/0:0); catalyst: BcDNA.GH07066 (mino)
3. Pentadecanoyl-CoA + LPA(14:0/0:0) => Coenzyme A + PA(14:0/15:0); catalyst: 1-acyl-sn-glycerol-3-phosphate acyltransferase (Agpat1)
4. Transport: PA(14:0/15:0) [Mitochondrial Outer Membrane] => PA(14:0/15:0) [Mitochondrial Inner Membrane]
5. Cytidine triphosphate + PA(14:0/15:0) => CDP-DG(14:0/15:0) + Pyrophosphate; catalyst: Phosphatidate cytidylyltransferase (CdsA-RA); EC 2.7.7.41
6. CDP-DG(14:0/15:0) + Glycerol 3-phosphate => Cytidine monophosphate + PGP(14:0/15:0); catalyst: CDP-diacylglycerol--glycerol-3-phosphate 3-phosphatidyltransferase (PL D); EC 2.7.8.5
7. Water + PGP(14:0/15:0) => PG(14:0/15:0) + Phosphate; catalyst: Phosphatidylglycerophosphatase and protein-tyrosine phosphatase 1 (PTPMT1)
8. PG(14:0/15:0) + CDP-DG(22:0/22:1(13Z)) => Cytidine monophosphate + CL(14:0/15:0/22:0/22:1(13Z)); catalyst: Probable cardiolipin synthase (CMP-forming) (CLS)

Linked pathways:
Glycolysis via Dihydroxyacetone phosphate